One subsystem of Lactobacillus pobuzihii E100301 (Tjmoutinho/Lactobacillus), a genome-scale metabolic model of Ligilactobacillus pobuzihii E100301 = KCTC 13174: 10 reactions and 13 genes.
The model file names no subsystems; reactions are grouped by the subsystem or pathway that their identifiers have in BiGG, VMH, KEGG or MetaCyc, so a group may be only a fragment of its pathway.

reaction | equation | compartment | EC | gene rule | PMID
Succinate-semialdehyde:NADP+ oxidoreductase | H2O + NADP + 4-Oxobutanoate → NADPH + Succinate + 2 H+ | cytosol | 1.2.1.16, 1.2.1.79 | 1242253_._3_._peg_._733 or 1242253_._3_._peg_._759 or 1242253_._3_._peg_._76 | -
Succinate-semialdehyde:NAD+ oxidoreductase | H2O + NAD + 4-Oxobutanoate → NADH + Succinate + 2 H+ | cytosol | 1.2.1.16, 1.2.1.24 | 1242253_._3_._peg_._733 or 1242253_._3_._peg_._759 or 1242253_._3_._peg_._76 | -
Carbon-dioxide:ammonia ligase (ADP-forming,carbamate-phosphorylating) | H2O + 2 ATP + CO2 + NH3 ⇌ 2 ADP + Phosphate + 3 H+ + Carbamoylphosphate | cytosol | 6.3.4.16, 6.3.4.16- | 1242253_._3_._peg_._1307 | -
L-Alanine:NAD+ oxidoreductase (deaminating) | H2O + NAD + L-Alanine ⇌ NADH + NH3 + Pyruvate + H+ | cytosol | 1.4.1.1 | 1242253_._3_._peg_._2157 | -
L-aspartate:L-glutamine amido-ligase (AMP-forming) | H2O + ATP + L-Aspartate + L-Glutamine → PPi + AMP + L-Glutamate + 2 H+ + L-Asparagine | cytosol | 6.3.5.4 | 1242253_._3_._peg_._79 | -
L-Glutamate:ammonia ligase (ADP-forming) | ATP + NH3 + L-Glutamate → ADP + Phosphate + L-Glutamine + H+ | cytosol | 6.3.1.2 | 1242253_._3_._peg_._1055 | -
L-Glutamate:NADP+ oxidoreductase (deaminating) | H2O + NADP + L-Glutamate ⇌ NADPH + NH3 + 2-Oxoglutarate + H+ | cytosol | 1.4.1.3, 1.4.1.4 | 1242253_._3_._peg_._752 | -
L-Aspartate:2-oxoglutarate aminotransferase | 2-Oxoglutarate + L-Aspartate ⇌ L-Glutamate + Oxaloacetate | cytosol | 2.6.1.1 | 1242253_._3_._peg_._1240 or 1242253_._3_._peg_._1893 or 1242253_._3_._peg_._961 | -
L-Asparagine amidohydrolase | H2O + L-Asparagine → NH3 + L-Aspartate | cytosol | 3.5.1.1, 3.5.1.38 | 1242253_._3_._peg_._1791 | -
L-Aspartate:ammonia ligase (AMP-forming) | ATP + NH3 + L-Aspartate → PPi + AMP + 2 H+ + L-Asparagine | cytosol | 6.3.1.1, 6.3.5.4 | 1242253_._3_._peg_._1546 | -

Genes: 1242253_._3_._peg_._733, 1242253_._3_._peg_._759, 1242253_._3_._peg_._76, 1242253_._3_._peg_._79, 1242253_._3_._peg_._1546, 1242253_._3_._peg_._1055, 1242253_._3_._peg_._1307, 1242253_._3_._peg_._752, 1242253_._3_._peg_._2157, 1242253_._3_._peg_._1240, 1242253_._3_._peg_._1893, 1242253_._3_._peg_._961, 1242253_._3_._peg_._1791

Subsystem: Alanine, aspartate and glutamate metabolism